A KEGG organism pathway
Organism: Roseateles sp. MS654 (Prokaryotes > Bacteria > Betaproteobacteria > Roseateles)
The steps and any description are KEGG's general ones. This genome's genes are matched to them by orthology.
Only part of this genome's gene assignments is listed here.

## Reactions
- Phosphatidylserine => Phosphatidylethanolamine. Phosphatidylserine <=> Phosphatidylethanolamine + CO2 (R02055, EC 4.1.1.65). Catalysed by phosphatidylserine decarboxylase: asd (ACO228_17610), asd (ACO228_22805).
- sn-Glycerol 3-phosphate <=> Glycerone phosphate. sn-Glycerol 3-phosphate + FAD <=> Glycerone phosphate + FADH2 (R00848, EC 1.1.5.3). Catalysed by glycerol-3-phosphate dehydrogenase: glpD (ACO228_17275).
- Ethanolamine <=> Acetaldehyde. Ethanolamine <=> Acetaldehyde + Ammonia (R00749, EC 4.3.1.7). Catalysed by ethanolamine ammonia-lyase small subunit: eutC (ACO228_14525).
- CDP-diacylglycerol => Phosphatidylglycerophosphate. CDP-diacylglycerol + sn-Glycerol 3-phosphate <=> CMP + Phosphatidylglycerophosphate (R01801, EC 2.7.8.5). Catalysed by CDP-diacylglycerol---glycerol-3-phosphate 3-phosphatidyltransferase: pgsA (ACO228_03565).
- Phosphatidylglycerophosphate => Phosphatidylglycerol. Phosphatidylglycerophosphate + H2O <=> Phosphatidylglycerol + Orthophosphate (R02029, EC 3.1.3.27). Catalysed by phosphatidylglycerophosphatase A: ACO228_16295.

Name of this pathway: Glycerophospholipid metabolism - Roseateles sp. MS654
KEGG pathway roj00564
Class: Metabolism > Lipid metabolism

## Modules complete in this genome
- Phosphatidylethanolamine (PE) biosynthesis, PA => PS => PE (M00093)
